Reactions with no subsystem in an organism or community that the file does not name (part 18 of 174)
Subsystem of irreversible_cochliobolus_maize_leaf_community (niazchebuet/mazie_CH), a genome-scale metabolic model of an organism or community that the file does not name. It holds 3767 reactions and 3447 genes.

744. (fwd) (MR00799[d]_FWD)
   Malonyl-[Acyl-Carrier Protein] + Cis-Delta11-Melissoyl-Acps -> Cis-Delta13-3-Oxo-Lacceroyl-Acps + CO2 + Holo-Acp-Synthases  (d)
   Genes: GRMZM2G003190 or GRMZM2G012863 or GRMZM2G003190 or GRMZM2G168956 or GRMZM2G003190 or fae2 or GRMZM2G003190 or GRMZM2G111677 or GRMZM2G003190 or GRMZM5G854500 or GRMZM2G003190 or GRMZM2G151476 or GRMZM2G003190 or GRMZM2G152105 or GRMZM2G003190 or GRMZM2G104626 or GRMZM2G003190 or AC233893.1_FGP003 or GRMZM2G003190 or GRMZM2G036411 or GRMZM2G003190 or GRMZM2G060481 or GRMZM2G003190 or GRMZM2G393897 or GRMZM2G003190 or GRMZM2G108894 or GRMZM2G003190 or GRMZM2G072205 or GRMZM2G003190 or GRMZM2G135498 or GRMZM2G003190 or GRMZM2G168304 or GRMZM2G003190 or GRMZM2G160417 or GRMZM2G003190 or GRMZM2G156620 or GRMZM2G003190 or GRMZM2G477683 or GRMZM2G003190 or GRMZM2G007757 or GRMZM2G003190 or GRMZM2G569948 or GRMZM2G003190 or GRMZM5G894016 or GRMZM2G003190 or GRMZM2G003501 or GRMZM2G003190 or GRMZM2G062718 or GRMZM2G003190 or GRMZM2G409312 or GRMZM2G003190 or GRMZM2G022563 or GRMZM2G003190 or GRMZM2G124335 or GRMZM2G003190 or GRMZM2G445602 or GRMZM2G003190 or GRMZM2G164974 or GRMZM2G003190 or GRMZM2G149636 or GRMZM2G003190 or GRMZM2G003138 or GRMZM2G003190 or GRMZM2G063024 or GRMZM2G003190 or GRMZM2G380650 or GRMZM2G003190 or GRMZM2G167438 or GRMZM2G012863 or GRMZM2G168956 or GRMZM2G012863 or fae2 or GRMZM2G012863 or GRMZM2G111677 or GRMZM2G012863 or GRMZM5G854500 or GRMZM2G012863 or GRMZM2G151476 or GRMZM2G012863 or GRMZM2G152105 or GRMZM2G012863 or GRMZM2G104626 or GRMZM2G012863 or AC233893.1_FGP003 or GRMZM2G012863 or GRMZM2G036411 or GRMZM2G012863 or GRMZM2G060481 or GRMZM2G012863 or GRMZM2G393897 or GRMZM2G012863 or GRMZM2G108894 or GRMZM2G012863 or GRMZM2G072205 or GRMZM2G012863 or GRMZM2G135498 or GRMZM2G012863 or GRMZM2G168304 or GRMZM2G012863 or GRMZM2G160417 or GRMZM2G012863 or GRMZM2G156620 or GRMZM2G012863 or GRMZM2G477683 or GRMZM2G012863 or GRMZM2G007757 or GRMZM2G012863 or GRMZM2G569948 or GRMZM2G012863 or GRMZM5G894016 or GRMZM2G012863 or GRMZM2G003501 or GRMZM2G012863 or GRMZM2G062718 or GRMZM2G012863 or GRMZM2G409312 or GRMZM2G012863 or GRMZM2G022563 or GRMZM2G012863 or GRMZM2G124335 or GRMZM2G012863 or GRMZM2G445602 or GRMZM2G012863 or GRMZM2G164974 or GRMZM2G012863 or GRMZM2G149636 or GRMZM2G012863 or GRMZM2G003138 or GRMZM2G012863 or GRMZM2G063024 or GRMZM2G012863 or GRMZM2G380650 or GRMZM2G012863 or GRMZM2G167438 or GRMZM2G168956 or fae2 or GRMZM2G168956 or GRMZM2G111677 or GRMZM2G168956 or GRMZM5G854500 or GRMZM2G168956 or GRMZM2G151476 or GRMZM2G168956 or GRMZM2G152105 or GRMZM2G168956 or GRMZM2G104626 or GRMZM2G168956 or AC233893.1_FGP003 or GRMZM2G168956 or GRMZM2G036411 or GRMZM2G168956 or GRMZM2G060481 or GRMZM2G168956 or GRMZM2G393897 or GRMZM2G168956 or GRMZM2G108894 or GRMZM2G168956 or GRMZM2G072205 or GRMZM2G168956 or GRMZM2G135498 or GRMZM2G168956 or GRMZM2G168304 or GRMZM2G168956 or GRMZM2G160417 or GRMZM2G168956 or GRMZM2G156620 or GRMZM2G168956 or GRMZM2G477683 or GRMZM2G168956 or GRMZM2G007757 or GRMZM2G168956 or GRMZM2G569948 or GRMZM2G168956 or GRMZM5G894016 or GRMZM2G168956 or GRMZM2G003501 or GRMZM2G168956 or GRMZM2G062718 or GRMZM2G168956 or GRMZM2G409312 or GRMZM2G168956 or GRMZM2G022563 or GRMZM2G168956 or GRMZM2G124335 or GRMZM2G168956 or GRMZM2G445602 or GRMZM2G168956 or GRMZM2G164974 or GRMZM2G168956 or GRMZM2G149636 or GRMZM2G168956 or GRMZM2G003138 or GRMZM2G168956 or GRMZM2G063024 or GRMZM2G168956 or GRMZM2G380650 or GRMZM2G168956 or GRMZM2G167438 or fae2 or GRMZM2G111677 or fae2 or GRMZM5G854500 or fae2 or GRMZM2G151476 or fae2 or GRMZM2G152105 or fae2 or GRMZM2G104626 or fae2 or AC233893.1_FGP003 or fae2 or GRMZM2G036411 or fae2 or GRMZM2G060481 or fae2 or GRMZM2G393897 or fae2 or GRMZM2G108894 or fae2 or GRMZM2G072205 or fae2 or GRMZM2G135498 or fae2 or GRMZM2G168304 or fae2 or GRMZM2G160417 or fae2 or GRMZM2G156620 or fae2 or GRMZM2G477683 or fae2 or GRMZM2G007757 or fae2 or GRMZM2G569948 or fae2 or GRMZM5G894016 or fae2 or GRMZM2G003501 or fae2 or GRMZM2G062718 or fae2 or GRMZM2G409312 or fae2 or GRMZM2G022563 or fae2 or GRMZM2G124335 or fae2 or GRMZM2G445602 or fae2 or GRMZM2G164974 or fae2 or GRMZM2G149636 or fae2 or GRMZM2G003138 or fae2 or GRMZM2G063024 or fae2 or GRMZM2G380650 or fae2 or GRMZM2G167438 or GRMZM2G111677 or GRMZM5G854500 or GRMZM2G111677 or GRMZM2G151476 or GRMZM2G111677 or GRMZM2G152105 or GRMZM2G111677 or GRMZM2G104626 or GRMZM2G111677 or AC233893.1_FGP003 or GRMZM2G111677 or GRMZM2G036411 or GRMZM2G111677 or GRMZM2G060481 or GRMZM2G111677 or GRMZM2G393897 or GRMZM2G111677 or GRMZM2G108894 or GRMZM2G111677 or GRMZM2G072205 or GRMZM2G111677 or GRMZM2G135498 or GRMZM2G111677 or GRMZM2G168304 or GRMZM2G111677 or GRMZM2G160417 or GRMZM2G111677 or GRMZM2G156620 or GRMZM2G111677 or GRMZM2G477683 or GRMZM2G111677 or GRMZM2G007757 or GRMZM2G111677 or GRMZM2G569948 or GRMZM2G111677 or GRMZM5G894016 or GRMZM2G111677 or GRMZM2G003501 or GRMZM2G111677 or GRMZM2G062718 or GRMZM2G111677 or GRMZM2G409312 or GRMZM2G111677 or GRMZM2G022563 or GRMZM2G111677 or GRMZM2G124335 or GRMZM2G111677 or GRMZM2G445602 or GRMZM2G111677 or GRMZM2G164974 or GRMZM2G111677 or GRMZM2G149636 or GRMZM2G111677 or GRMZM2G003138 or GRMZM2G111677 or GRMZM2G063024 or GRMZM2G111677 or GRMZM2G380650 or GRMZM2G111677 or GRMZM2G167438 or GRMZM5G854500 or GRMZM2G151476 or GRMZM5G854500 or GRMZM2G152105 or GRMZM5G854500 or GRMZM2G104626 or GRMZM5G854500 or AC233893.1_FGP003 or GRMZM5G854500 or GRMZM2G036411 or GRMZM5G854500 or GRMZM2G060481 or GRMZM5G854500 or GRMZM2G393897 or GRMZM5G854500 or GRMZM2G108894 or GRMZM5G854500 or GRMZM2G072205 or GRMZM5G854500 or GRMZM2G135498 or GRMZM5G854500 or GRMZM2G168304 or GRMZM5G854500 or GRMZM2G160417 or GRMZM5G854500 or GRMZM2G156620 or GRMZM5G854500 or GRMZM2G477683 or GRMZM5G854500 or GRMZM2G007757 or GRMZM5G854500 or GRMZM2G569948 or GRMZM5G854500 or GRMZM5G894016 or GRMZM5G854500 or GRMZM2G003501 or GRMZM5G854500 or GRMZM2G062718 or GRMZM5G854500 or GRMZM2G409312 or GRMZM5G854500 or GRMZM2G022563 or GRMZM5G854500 or GRMZM2G124335 or GRMZM5G854500 or GRMZM2G445602 or GRMZM5G854500 or GRMZM2G164974 or GRMZM5G854500 or GRMZM2G149636 or GRMZM5G854500 or GRMZM2G003138 or GRMZM5G854500 or GRMZM2G063024 or GRMZM5G854500 or GRMZM2G380650 or GRMZM5G854500 or GRMZM2G167438 or GRMZM2G151476 or GRMZM2G152105 or GRMZM2G151476 or GRMZM2G104626 or GRMZM2G151476 or AC233893.1_FGP003 or GRMZM2G151476 or GRMZM2G036411 or GRMZM2G151476 or GRMZM2G060481 or GRMZM2G151476 or GRMZM2G393897 or GRMZM2G151476 or GRMZM2G108894 or GRMZM2G151476 or GRMZM2G072205 or GRMZM2G151476 or GRMZM2G135498 or GRMZM2G151476 or GRMZM2G168304 or GRMZM2G151476 or GRMZM2G160417 or GRMZM2G151476 or GRMZM2G156620 or GRMZM2G151476 or GRMZM2G477683 or GRMZM2G151476 or GRMZM2G007757 or GRMZM2G151476 or GRMZM2G569948 or GRMZM2G151476 or GRMZM5G894016 or GRMZM2G151476 or GRMZM2G003501 or GRMZM2G151476 or GRMZM2G062718 or GRMZM2G151476 or GRMZM2G409312 or GRMZM2G151476 or GRMZM2G022563 or GRMZM2G151476 or GRMZM2G124335 or GRMZM2G151476 or GRMZM2G445602 or GRMZM2G151476 or GRMZM2G164974 or GRMZM2G151476 or GRMZM2G149636 or GRMZM2G151476 or GRMZM2G003138 or GRMZM2G151476 or GRMZM2G063024 or GRMZM2G151476 or GRMZM2G380650 or GRMZM2G151476 or GRMZM2G167438 or GRMZM2G152105 or GRMZM2G104626 or GRMZM2G152105 or AC233893.1_FGP003 or GRMZM2G152105 or GRMZM2G036411 or GRMZM2G152105 or GRMZM2G060481 or GRMZM2G152105 or GRMZM2G393897 or GRMZM2G152105 or GRMZM2G108894 or GRMZM2G152105 or GRMZM2G072205 or GRMZM2G152105 or GRMZM2G135498 or GRMZM2G152105 or GRMZM2G168304 or GRMZM2G152105 or GRMZM2G160417 or GRMZM2G152105 or GRMZM2G156620 or GRMZM2G152105 or GRMZM2G477683 or GRMZM2G152105 or GRMZM2G007757 or GRMZM2G152105 or GRMZM2G569948 or GRMZM2G152105 or GRMZM5G894016 or GRMZM2G152105 or GRMZM2G003501 or GRMZM2G152105 or GRMZM2G062718 or GRMZM2G152105 or GRMZM2G409312 or GRMZM2G152105 or GRMZM2G022563 or GRMZM2G152105 or GRMZM2G124335 or GRMZM2G152105 or GRMZM2G445602 or GRMZM2G152105 or GRMZM2G164974 or GRMZM2G152105 or GRMZM2G149636 or GRMZM2G152105 or GRMZM2G003138 or GRMZM2G152105 or GRMZM2G063024 or GRMZM2G152105 or GRMZM2G380650 or GRMZM2G152105 or GRMZM2G167438 or GRMZM2G104626 or AC233893.1_FGP003 or GRMZM2G104626 or GRMZM2G036411 or GRMZM2G104626 or GRMZM2G060481 or GRMZM2G104626 or GRMZM2G393897 or GRMZM2G104626 or GRMZM2G108894 or GRMZM2G104626 or GRMZM2G072205 or GRMZM2G104626 or GRMZM2G135498 or GRMZM2G104626 or GRMZM2G168304 or GRMZM2G104626 or GRMZM2G160417 or GRMZM2G104626 or GRMZM2G156620 or GRMZM2G104626 or GRMZM2G477683 or GRMZM2G104626 or GRMZM2G007757 or GRMZM2G104626 or GRMZM2G569948 or GRMZM2G104626 or GRMZM5G894016 or GRMZM2G104626 or GRMZM2G003501 or GRMZM2G104626 or GRMZM2G062718 or GRMZM2G104626 or GRMZM2G409312 or GRMZM2G104626 or GRMZM2G022563 or GRMZM2G104626 or GRMZM2G124335 or GRMZM2G104626 or GRMZM2G445602 or GRMZM2G104626 or GRMZM2G164974 or GRMZM2G104626 or GRMZM2G149636 or GRMZM2G104626 or GRMZM2G003138 or GRMZM2G104626 or GRMZM2G063024 or GRMZM2G104626 or GRMZM2G380650 or GRMZM2G104626 or GRMZM2G167438 or AC233893.1_FGP003 or GRMZM2G036411 or AC233893.1_FGP003 or GRMZM2G060481 or AC233893.1_FGP003 or GRMZM2G393897 or AC233893.1_FGP003 or GRMZM2G108894 or AC233893.1_FGP003 or GRMZM2G072205 or AC233893.1_FGP003 or GRMZM2G135498 or AC233893.1_FGP003 or GRMZM2G168304 or AC233893.1_FGP003 or GRMZM2G160417 or AC233893.1_FGP003 or GRMZM2G156620 or AC233893.1_FGP003 or GRMZM2G477683 or AC233893.1_FGP003 or GRMZM2G007757 or AC233893.1_FGP003 or GRMZM2G569948 or AC233893.1_FGP003 or GRMZM5G894016 or AC233893.1_FGP003 or GRMZM2G003501 or AC233893.1_FGP003 or GRMZM2G062718 or AC233893.1_FGP003 or GRMZM2G409312 or AC233893.1_FGP003 or GRMZM2G022563 or AC233893.1_FGP003 or GRMZM2G124335 or AC233893.1_FGP003 or GRMZM2G445602 or AC233893.1_FGP003 or GRMZM2G164974 or AC233893.1_FGP003 or GRMZM2G149636 or AC233893.1_FGP003 or GRMZM2G003138 or AC233893.1_FGP003 or GRMZM2G063024 or AC233893.1_FGP003 or GRMZM2G380650 or AC233893.1_FGP003 or GRMZM2G167438 or GRMZM2G036411 or GRMZM2G060481 or GRMZM2G036411 or GRMZM2G393897 or GRMZM2G036411 or GRMZM2G108894 or GRMZM2G036411 or GRMZM2G072205 or GRMZM2G036411 or GRMZM2G135498 or GRMZM2G036411 or GRMZM2G168304 or GRMZM2G036411 or GRMZM2G160417 or GRMZM2G036411 or GRMZM2G156620 or GRMZM2G036411 or GRMZM2G477683 or GRMZM2G036411 or GRMZM2G007757 or GRMZM2G036411 or GRMZM2G569948 or GRMZM2G036411 or GRMZM5G894016 or GRMZM2G036411 or GRMZM2G003501 or GRMZM2G036411 or GRMZM2G062718 or GRMZM2G036411 or GRMZM2G409312 or GRMZM2G036411 or GRMZM2G022563 or GRMZM2G036411 or GRMZM2G124335 or GRMZM2G036411 or GRMZM2G445602 or GRMZM2G036411 or GRMZM2G164974 or GRMZM2G036411 or GRMZM2G149636 or GRMZM2G036411 or GRMZM2G003138 or GRMZM2G036411 or GRMZM2G063024 or GRMZM2G036411 or GRMZM2G380650 or GRMZM2G036411 or GRMZM2G167438 or GRMZM2G060481 or GRMZM2G393897 or GRMZM2G060481 or GRMZM2G108894 or GRMZM2G060481 or GRMZM2G072205 or GRMZM2G060481 or GRMZM2G135498 or GRMZM2G060481 or GRMZM2G168304 or GRMZM2G060481 or GRMZM2G160417 or GRMZM2G060481 or GRMZM2G156620 or GRMZM2G060481 or GRMZM2G477683 or GRMZM2G060481 or GRMZM2G007757 or GRMZM2G060481 or GRMZM2G569948 or GRMZM2G060481 or GRMZM5G894016 or GRMZM2G060481 or GRMZM2G003501 or GRMZM2G060481 or GRMZM2G062718 or GRMZM2G060481 or GRMZM2G409312 or GRMZM2G060481 or GRMZM2G022563 or GRMZM2G060481 or GRMZM2G124335 or GRMZM2G060481 or GRMZM2G445602 or GRMZM2G060481 or GRMZM2G164974 or GRMZM2G060481 or GRMZM2G149636 or GRMZM2G060481 or GRMZM2G003138 or GRMZM2G060481 or GRMZM2G063024 or GRMZM2G060481 or GRMZM2G380650 or GRMZM2G060481 or GRMZM2G167438 or GRMZM2G393897 or GRMZM2G108894 or GRMZM2G393897 or GRMZM2G072205 or GRMZM2G393897 or GRMZM2G135498 or GRMZM2G393897 or GRMZM2G168304 or GRMZM2G393897 or GRMZM2G160417 or GRMZM2G393897 or GRMZM2G156620 or GRMZM2G393897 or GRMZM2G477683 or GRMZM2G393897 or GRMZM2G007757 or GRMZM2G393897 or GRMZM2G569948 or GRMZM2G393897 or GRMZM5G894016 or GRMZM2G393897 or GRMZM2G003501 or GRMZM2G393897 or GRMZM2G062718 or GRMZM2G393897 or GRMZM2G409312 or GRMZM2G393897 or GRMZM2G022563 or GRMZM2G393897 or GRMZM2G124335 or GRMZM2G393897 or GRMZM2G445602 or GRMZM2G393897 or GRMZM2G164974 or GRMZM2G393897 or GRMZM2G149636 or GRMZM2G393897 or GRMZM2G003138 or GRMZM2G393897 or GRMZM2G063024 or GRMZM2G393897 or GRMZM2G380650 or GRMZM2G393897 or GRMZM2G167438 or GRMZM2G108894 or GRMZM2G072205 or GRMZM2G108894 or GRMZM2G135498 or GRMZM2G108894 or GRMZM2G168304 or GRMZM2G108894 or GRMZM2G160417 or GRMZM2G108894 or GRMZM2G156620 or GRMZM2G108894 or GRMZM2G477683 or GRMZM2G108894 or GRMZM2G007757 or GRMZM2G108894 or GRMZM2G569948 or GRMZM2G108894 or GRMZM5G894016 or GRMZM2G108894 or GRMZM2G003501 or GRMZM2G108894 or GRMZM2G062718 or GRMZM2G108894 or GRMZM2G409312 or GRMZM2G108894 or GRMZM2G022563 or GRMZM2G108894 or GRMZM2G124335 or GRMZM2G108894 or GRMZM2G445602 or GRMZM2G108894 or GRMZM2G164974 or GRMZM2G108894 or GRMZM2G149636 or GRMZM2G108894 or GRMZM2G003138 or GRMZM2G108894 or GRMZM2G063024 or GRMZM2G108894 or GRMZM2G380650 or GRMZM2G108894 or GRMZM2G167438 or GRMZM2G072205 or GRMZM2G135498 or GRMZM2G072205 or GRMZM2G168304 or GRMZM2G072205 or GRMZM2G160417 or GRMZM2G072205 or GRMZM2G156620 or GRMZM2G072205 or GRMZM2G477683 or GRMZM2G072205 or GRMZM2G007757 or GRMZM2G072205 or GRMZM2G569948 or GRMZM2G072205 or GRMZM5G894016 or GRMZM2G072205 or GRMZM2G003501 or GRMZM2G072205 or GRMZM2G062718 or GRMZM2G072205 or GRMZM2G409312 or GRMZM2G072205 or GRMZM2G022563 or GRMZM2G072205 or GRMZM2G124335 or GRMZM2G072205 or GRMZM2G445602 or GRMZM2G072205 or GRMZM2G164974 or GRMZM2G072205 or GRMZM2G149636 or GRMZM2G072205 or GRMZM2G003138 or GRMZM2G072205 or GRMZM2G063024 or GRMZM2G072205 or GRMZM2G380650 or GRMZM2G072205 or GRMZM2G167438 or GRMZM2G135498 or GRMZM2G168304 or GRMZM2G135498 or GRMZM2G160417 or GRMZM2G135498 or GRMZM2G156620 or GRMZM2G135498 or GRMZM2G477683 or GRMZM2G135498 or GRMZM2G007757 or GRMZM2G135498 or GRMZM2G569948 or GRMZM2G135498 or GRMZM5G894016 or GRMZM2G135498 or GRMZM2G003501 or GRMZM2G135498 or GRMZM2G062718 or GRMZM2G135498 or GRMZM2G409312 or GRMZM2G135498 or GRMZM2G022563 or GRMZM2G135498 or GRMZM2G124335 or GRMZM2G135498 or GRMZM2G445602 or GRMZM2G135498 or GRMZM2G164974 or GRMZM2G135498 or GRMZM2G149636 or GRMZM2G135498 or GRMZM2G003138 or GRMZM2G135498 or GRMZM2G063024 or GRMZM2G135498 or GRMZM2G380650 or GRMZM2G135498 or GRMZM2G167438 or GRMZM2G168304 or GRMZM2G160417 or GRMZM2G168304 or GRMZM2G156620 or GRMZM2G168304 or GRMZM2G477683 or GRMZM2G168304 or GRMZM2G007757 or GRMZM2G168304 or GRMZM2G569948 or GRMZM2G168304 or GRMZM5G894016 or GRMZM2G168304 or GRMZM2G003501 or GRMZM2G168304 or GRMZM2G062718 or GRMZM2G168304 or GRMZM2G409312 or GRMZM2G168304 or GRMZM2G022563 or GRMZM2G168304 or GRMZM2G124335 or GRMZM2G168304 or GRMZM2G445602 or GRMZM2G168304 or GRMZM2G164974 or GRMZM2G168304 or GRMZM2G149636 or GRMZM2G168304 or GRMZM2G003138 or GRMZM2G168304 or GRMZM2G063024 or GRMZM2G168304 or GRMZM2G380650 or GRMZM2G168304 or GRMZM2G167438 or GRMZM2G160417 or GRMZM2G156620 or GRMZM2G160417 or GRMZM2G477683 or GRMZM2G160417 or GRMZM2G007757 or GRMZM2G160417 or GRMZM2G569948 or GRMZM2G160417 or GRMZM5G894016 or GRMZM2G160417 or GRMZM2G003501 or GRMZM2G160417 or GRMZM2G062718 or GRMZM2G160417 or GRMZM2G409312 or GRMZM2G160417 or GRMZM2G022563 or GRMZM2G160417 or GRMZM2G124335 or GRMZM2G160417 or GRMZM2G445602 or GRMZM2G160417 or GRMZM2G164974 or GRMZM2G160417 or GRMZM2G149636 or GRMZM2G160417 or GRMZM2G003138 or GRMZM2G160417 or GRMZM2G063024 or GRMZM2G160417 or GRMZM2G380650 or GRMZM2G160417 or GRMZM2G167438 or GRMZM2G156620 or GRMZM2G477683 or GRMZM2G156620 or GRMZM2G007757 or GRMZM2G156620 or GRMZM2G569948 or GRMZM2G156620 or GRMZM5G894016 or GRMZM2G156620 or GRMZM2G003501 or GRMZM2G156620 or GRMZM2G062718 or GRMZM2G156620 or GRMZM2G409312 or GRMZM2G156620 or GRMZM2G022563 or GRMZM2G156620 or GRMZM2G124335 or GRMZM2G156620 or GRMZM2G445602 or GRMZM2G156620 or GRMZM2G164974 or GRMZM2G156620 or GRMZM2G149636 or GRMZM2G156620 or GRMZM2G003138 or GRMZM2G156620 or GRMZM2G063024 or GRMZM2G156620 or GRMZM2G380650 or GRMZM2G156620 or GRMZM2G167438 or GRMZM2G477683 or GRMZM2G007757 or GRMZM2G477683 or GRMZM2G569948 or GRMZM2G477683 or GRMZM5G894016 or GRMZM2G477683 or GRMZM2G003501 or GRMZM2G477683 or GRMZM2G062718 or GRMZM2G477683 or GRMZM2G409312 or GRMZM2G477683 or GRMZM2G022563 or GRMZM2G477683 or GRMZM2G124335 or GRMZM2G477683 or GRMZM2G445602 or GRMZM2G477683 or GRMZM2G164974 or GRMZM2G477683 or GRMZM2G149636 or GRMZM2G477683 or GRMZM2G003138 or GRMZM2G477683 or GRMZM2G063024 or GRMZM2G477683 or GRMZM2G380650 or GRMZM2G477683 or GRMZM2G167438 or GRMZM2G007757 or GRMZM2G569948 or GRMZM2G007757 or GRMZM5G894016 or GRMZM2G007757 or GRMZM2G003501 or GRMZM2G007757 or GRMZM2G062718 or GRMZM2G007757 or GRMZM2G409312 or GRMZM2G007757 or GRMZM2G022563 or GRMZM2G007757 or GRMZM2G124335 or GRMZM2G007757 or GRMZM2G445602 or GRMZM2G007757 or GRMZM2G164974 or GRMZM2G007757 or GRMZM2G149636 or GRMZM2G007757 or GRMZM2G003138 or GRMZM2G007757 or GRMZM2G063024 or GRMZM2G007757 or GRMZM2G380650 or GRMZM2G007757 or GRMZM2G167438 or GRMZM2G569948 or GRMZM5G894016 or GRMZM2G569948 or GRMZM2G003501 or GRMZM2G569948 or GRMZM2G062718 or GRMZM2G569948 or GRMZM2G409312 or GRMZM2G569948 or GRMZM2G022563 or GRMZM2G569948 or GRMZM2G124335 or GRMZM2G569948 or GRMZM2G445602 or GRMZM2G569948 or GRMZM2G164974 or GRMZM2G569948 or GRMZM2G149636 or GRMZM2G569948 or GRMZM2G003138 or GRMZM2G569948 or GRMZM2G063024 or GRMZM2G569948 or GRMZM2G380650 or GRMZM2G569948 or GRMZM2G167438 or GRMZM5G894016 or GRMZM2G003501 or GRMZM5G894016 or GRMZM2G062718 or GRMZM5G894016 or GRMZM2G409312 or GRMZM5G894016 or GRMZM2G022563 or GRMZM5G894016 or GRMZM2G124335 or GRMZM5G894016 or GRMZM2G445602 or GRMZM5G894016 or GRMZM2G164974 or GRMZM5G894016 or GRMZM2G149636 or GRMZM5G894016 or GRMZM2G003138 or GRMZM5G894016 or GRMZM2G063024 or GRMZM5G894016 or GRMZM2G380650 or GRMZM5G894016 or GRMZM2G167438 or GRMZM2G003501 or GRMZM2G062718 or GRMZM2G003501 or GRMZM2G409312 or GRMZM2G003501 or GRMZM2G022563 or GRMZM2G003501 or GRMZM2G124335 or GRMZM2G003501 or GRMZM2G445602 or GRMZM2G003501 or GRMZM2G164974 or GRMZM2G003501 or GRMZM2G149636 or GRMZM2G003501 or GRMZM2G003138 or GRMZM2G003501 or GRMZM2G063024 or GRMZM2G003501 or GRMZM2G380650 or GRMZM2G003501 or GRMZM2G167438 or GRMZM2G062718 or GRMZM2G409312 or GRMZM2G062718 or GRMZM2G022563 or GRMZM2G062718 or GRMZM2G124335 or GRMZM2G062718 or GRMZM2G445602 or GRMZM2G062718 or GRMZM2G164974 or GRMZM2G062718 or GRMZM2G149636 or GRMZM2G062718 or GRMZM2G003138 or GRMZM2G062718 or GRMZM2G063024 or GRMZM2G062718 or GRMZM2G380650 or GRMZM2G062718 or GRMZM2G167438 or GRMZM2G409312 or GRMZM2G022563 or GRMZM2G409312 or GRMZM2G124335 or GRMZM2G409312 or GRMZM2G445602 or GRMZM2G409312 or GRMZM2G164974 or GRMZM2G409312 or GRMZM2G149636 or GRMZM2G409312 or GRMZM2G003138 or GRMZM2G409312 or GRMZM2G063024 or GRMZM2G409312 or GRMZM2G380650 or GRMZM2G409312 or GRMZM2G167438 or GRMZM2G022563 or GRMZM2G124335 or GRMZM2G022563 or GRMZM2G445602 or GRMZM2G022563 or GRMZM2G164974 or GRMZM2G022563 or GRMZM2G149636 or GRMZM2G022563 or GRMZM2G003138 or GRMZM2G022563 or GRMZM2G063024 or GRMZM2G022563 or GRMZM2G380650 or GRMZM2G022563 or GRMZM2G167438 or GRMZM2G124335 or GRMZM2G445602 or GRMZM2G124335 or GRMZM2G164974 or GRMZM2G124335 or GRMZM2G149636 or GRMZM2G124335 or GRMZM2G003138 or GRMZM2G124335 or GRMZM2G063024 or GRMZM2G124335 or GRMZM2G380650 or GRMZM2G124335 or GRMZM2G167438 or GRMZM2G445602 or GRMZM2G164974 or GRMZM2G445602 or GRMZM2G149636 or GRMZM2G445602 or GRMZM2G003138 or GRMZM2G445602 or GRMZM2G063024 or GRMZM2G445602 or GRMZM2G380650 or GRMZM2G445602 or GRMZM2G167438 or GRMZM2G164974 or GRMZM2G149636 or GRMZM2G164974 or GRMZM2G003138 or GRMZM2G164974 or GRMZM2G063024 or GRMZM2G164974 or GRMZM2G380650 or GRMZM2G164974 or GRMZM2G167438 or GRMZM2G149636 or GRMZM2G003138 or GRMZM2G149636 or GRMZM2G063024 or GRMZM2G149636 or GRMZM2G380650 or GRMZM2G149636 or GRMZM2G167438 or GRMZM2G003138 or GRMZM2G063024 or GRMZM2G003138 or GRMZM2G380650 or GRMZM2G003138 or GRMZM2G167438 or GRMZM2G063024 or GRMZM2G380650 or GRMZM2G063024 or GRMZM2G167438 or GRMZM2G380650 or GRMZM2G167438